One subsystem of Coxiella_burnetii_RSA_493_SEED_model (yw595/SEED), a genome-scale metabolic model of Coxiella burnetii RSA 493: 5 reactions and 5 genes.

- H2O + N-Succinyl-L-2,6-diaminopimelate <=> Succinate + LL-2,6-Diaminopimelate in the cytosol. N-Succinyl-LL-2,6-diaminoheptanedioate amidohydrolase (EC 3.5.1.18), encoded by peg.640.
- LL-2,6-Diaminopimelate <=> meso-2,6-Diaminopimelate in the cytosol. LL-2,6-Diaminoheptanedioate 2-epimerase (EC 5.1.1.7), encoded by peg.1889.
- H2O + Succinyl-CoA + tetrahydrodipicolinate <=> CoA + N-Succinyl-L-2-amino-6-oxopimelate in the cytosol. Succinyl-CoA:2,3,4,5-tetrahydropyridine-2,6-dicarboxylate (EC 2.3.1.117), encoded by peg.641.
- NADP + tetrahydrodipicolinate <=> NADPH + H+ + Dihydrodipicolinate in the cytosol. 2,3,4,5-Tetrahydrodipicolinate:NADP+ oxidoreductase (EC 1.3.1.26), encoded by peg.1634.
- Pyruvate + L-Aspartate4-semialdehyde => 2 H2O + H+ + Dihydrodipicolinate in the cytosol. L-Aspartate-4-semialdehyde hydro-lyase (adding pyruvate and (EC 4.2.1.52), encoded by peg.1161.

Genes: peg.640, peg.641, peg.1634, peg.1889, peg.1161

Subsystem: Lysine Biosynthesis DAP Pathway